Bile acid metabolism in Escherichia coli cloneA i1
Subsystem of AGORA2 Escherichia coli cloneA i1, a genome-scale metabolic model of Escherichia coli cloneA i1, version 2.01. It holds 6 reactions and 2 genes.

- Cholate + Nicotinamide adenine dinucleotide <-> 3alpha,12alpha-Dihydroxy-7-oxo-5beta-cholanate + proton + Nicotinamide adenine dinucleotide - reduced in the cytosol. 7-alpha-hydroxysteroid dehydrogenase, no gene assigned.
- Cholate [periplasm] + Nicotinamide adenine dinucleotide [cytosol] <-> 3alpha,12alpha-Dihydroxy-7-oxo-5beta-cholanate [periplasm] + proton [cytosol] + Nicotinamide adenine dinucleotide - reduced [cytosol]. 7-alpha hydroxysteroid dehydrogenase, NAD+ dependent, cholate specific, periplasmatic, no gene assigned.
- chenodeoxycholate [periplasm] + Nicotinamide adenine dinucleotide [cytosol] <-> 7-Dehydrochenodeoxycholate [periplasm] + proton [cytosol] + Nicotinamide adenine dinucleotide - reduced [cytosol]. 7-alpha hydroxysteroid dehydrogenase, NAD+ dependent, chenodeoxycholate specific, periplasmatic, no gene assigned.
- Glycodeoxycholic Acid + Water -> deoxycholic acid + Glycine + proton in the periplasm. Glycodeoxycholate hydrolysis by bile salt hydrolase (EC 3.5.1.24), periplasmatic, no gene assigned.
- 3alpha,7alpha,12alpha,24-Tetrahydroxy-5beta-cholestanoyl-CoA + Nicotinamide adenine dinucleotide <-> 3alpha,7alpha,12alpha-trihydroxy-24-oxo-5beta-cholestan-26-oyl-CoA(4-) + proton + Nicotinamide adenine dinucleotide - reduced in the cytosol. rxn03289, encoded by I01_RS02705 or I01_RS10110.
- Water + Taurodeoxycholic acid -> deoxycholic acid + Taurine in the periplasm. Taurodeoxycholate hydrolysis by bile salt hydrolase (EC 3.5.1.24), periplasmatic, no gene assigned.